A KEGG organism pathway
Organism: Alteromonas sp. D210916BOD_24 (Prokaryotes > Bacteria > other Gammaproteobacteria > Alteromonas)
Projected from a reference pathway through KEGG orthologs, so not all of it need apply to this organism.
Only part of this genome's gene assignments is listed here.

Reactions:
* alpha-D-Galactose => alpha-D-Galactose 1-phosphate. ATP + alpha-D-Galactose <=> ADP + alpha-D-Galactose 1-phosphate (R01092, EC 2.7.1.6). Catalysed by galactokinase: galK (D210916_34770).
* D-Tagatose 6-phosphate <=> D-Tagatose 1,6-bisphosphate. D-Tagatose 6-phosphate + ATP <=> D-Tagatose 1,6-bisphosphate + ADP (R03236, EC 2.7.1.11). Catalysed by 6-phosphofructokinase 1: pfkA (D210916_14690).
* D-Tagatose 6-phosphate <=> D-Tagatose 1,6-bisphosphate. CTP + D-Tagatose 6-phosphate <=> CDP + D-Tagatose 1,6-bisphosphate (R03237, EC 2.7.1.11). Catalysed by 6-phosphofructokinase 1: pfkA.
* D-Tagatose 6-phosphate <=> D-Tagatose 1,6-bisphosphate. UTP + D-Tagatose 6-phosphate <=> UDP + D-Tagatose 1,6-bisphosphate (R03238, EC 2.7.1.11). Catalysed by 6-phosphofructokinase 1: pfkA.
* D-Tagatose 6-phosphate <=> D-Tagatose 1,6-bisphosphate. ITP + D-Tagatose 6-phosphate <=> IDP + D-Tagatose 1,6-bisphosphate (R03239, EC 2.7.1.11). Catalysed by 6-phosphofructokinase 1: pfkA.
* alpha-D-Glucose <=> alpha-D-Glucose 6-phosphate. ATP + alpha-D-Glucose <=> ADP + alpha-D-Glucose 6-phosphate (R01786, EC 2.7.1.2). Catalysed by glucokinase: glk (D210916_11640).
* D-Glucose 1-phosphate <=> UDP-glucose. UTP + D-Glucose 1-phosphate <=> Diphosphate + UDP-glucose (R00289, EC 2.7.7.9). Catalysed by UTP--glucose-1-phosphate uridylyltransferase: galU (D210916_06140).
* D-Glucose 1-phosphate <=> alpha-D-Glucose 6-phosphate (R00959, EC 5.4.2.2). Catalysed by phosphoglucomutase: pgm (D210916_18740).

Name of this pathway: Galactose metabolism - Alteromonas sp. D210916BOD_24
KEGG pathway altd00052
Class: Metabolism > Carbohydrate metabolism

Modules complete in this genome:
* Galactose degradation, Leloir pathway, galactose => alpha-D-glucose-1P (M00632)
* UDP-Gal biosynthesis, Gal => UDP-Gal (M00554)
